lipid remodeling, cold stress in an organism or community that the file does not name (part 2 of 2)
Subsystem of Model Exported from COBRA Toolbox (emilpaulitz/PCM), a genome-scale metabolic model of an organism or community that the file does not name. It holds 154 reactions and 2 genes.

reaction | equation | compartment | EC | gene rule | PMID
PES_pg40: phytyl ester synthase | [FA0705] CoA 16:2(7Z,10Z) [(7Z,10Z)-Hexadecadienoyl-CoA] [chloroplastMembrane] + [GL0201] DG(16:1(7Z)_16:0) [chloroplastMembrane] => Coenzyme A [chloroplast] + [GL0301] TG(16:0_16:1(7Z)_16:2(7Z,10Z)) [plastoglobuli] | several | 2.3.1.- | ATAre_1_1G50270 or ATAre_1_3G35650 | -
PES_pg41: phytyl ester synthase | [FA0705] CoA 16:2(7Z,10Z) [(7Z,10Z)-Hexadecadienoyl-CoA] [chloroplastMembrane] + [GL0201] DG(16:1(7Z)/16:1(7Z)) [chloroplastMembrane] => Coenzyme A [chloroplast] + [GL0301] TG(16:1(7Z)_16:1(7Z)_16:2(7Z,10Z)) [plastoglobuli] | several | 2.3.1.- | ATAre_1_1G50270 or ATAre_1_3G35650 | -
PES_pg42: phytyl ester synthase | [FA0705] CoA 16:2(7Z,10Z) [(7Z,10Z)-Hexadecadienoyl-CoA] [chloroplastMembrane] + [GL0201] DG(16:1(7Z)_16:2(7Z,10Z)) [chloroplastMembrane] => Coenzyme A [chloroplast] + [GL0301] TG(16:1(7Z)_16:2(7Z,10Z)_16:2(7Z,10Z)) [plastoglobuli] | several | 2.3.1.- | ATAre_1_1G50270 or ATAre_1_3G35650 | -
PES_pg44: phytyl ester synthase | [FA0705] CoA 16:2(7Z,10Z) [(7Z,10Z)-Hexadecadienoyl-CoA] [chloroplastMembrane] + [GL0201] DG(16:2(7Z,10Z)/16:3(7Z,10Z,13Z)) [chloroplastMembrane] => Coenzyme A [chloroplast] + [GL0301] TG(16:2(7Z,10Z)_16:2(7Z,10Z)_16:3(7Z,10Z,13Z)) [plastoglobuli] | several | 2.3.1.- | ATAre_1_1G50270 or ATAre_1_3G35650 | -
PES_pg45: phytyl ester synthase | [FA0705] CoA 16:2(7Z,10Z) [(7Z,10Z)-Hexadecadienoyl-CoA] [chloroplastMembrane] + [GL0201] DG(18:1(9Z)/16:0), prokaryotic [chloroplastMembrane] => Coenzyme A [chloroplast] + [GL0301] TG(16:0_16:2(7Z,10Z)_18:1(9Z)) [plastoglobuli] | several | 2.3.1.- | ATAre_1_1G50270 or ATAre_1_3G35650 | -
PES_pg46: phytyl ester synthase | [FA0705] CoA 16:2(7Z,10Z) [(7Z,10Z)-Hexadecadienoyl-CoA] [chloroplastMembrane] + [GL0201] DG(18:1(9Z)/16:1(7Z)), prokaryotic [chloroplastMembrane] => Coenzyme A [chloroplast] + [GL0301] TG(16:1(7Z)_16:2(7Z,10Z)_18:1(9Z)) [plastoglobuli] | several | 2.3.1.- | ATAre_1_1G50270 or ATAre_1_3G35650 | -
PES_pg47: phytyl ester synthase | [FA0705] CoA 16:2(7Z,10Z) [(7Z,10Z)-Hexadecadienoyl-CoA] [chloroplastMembrane] + [GL0201] DG(16:0/18:3(9Z,12Z,15Z)), eukaryotic [chloroplastMembrane] => Coenzyme A [chloroplast] + [GL0301] TG(16:0_16:2(7Z,10Z)_18:3(9Z,12Z,15Z)) [plastoglobuli] | several | 2.3.1.- | ATAre_1_1G50270 or ATAre_1_3G35650 | -
PES_pg48: phytyl ester synthase | [FA0705] CoA 16:2(7Z,10Z) [(7Z,10Z)-Hexadecadienoyl-CoA] [chloroplastMembrane] + [GL0201] DG(18:1(9Z)/16:2(7Z,10Z)), prokaryotic [chloroplastMembrane] => Coenzyme A [chloroplast] + [GL0301] TG(16:2(7Z,10Z)_16:2(7Z,10Z)_18:1(9Z)) [plastoglobuli] | several | 2.3.1.- | ATAre_1_1G50270 or ATAre_1_3G35650 | -
PES_pg49: phytyl ester synthase | [FA0705] CoA 16:2(7Z,10Z) [(7Z,10Z)-Hexadecadienoyl-CoA] [chloroplastMembrane] + [GL0201] DG(18:2(9Z,12Z)/16:1(7Z)), prokaryotic [chloroplastMembrane] => Coenzyme A [chloroplast] + [GL0301] TG(16:1(7Z)_16:2(7Z,10Z)_18:2(9Z,12Z)) [plastoglobuli] | several | 2.3.1.- | ATAre_1_1G50270 or ATAre_1_3G35650 | -
PES_pg50: phytyl ester synthase | [FA0705] CoA 16:2(7Z,10Z) [(7Z,10Z)-Hexadecadienoyl-CoA] [chloroplastMembrane] + [GL0201] DG(18:2(9Z,12Z)/16:2(7Z,10Z)), prokaryotic [chloroplastMembrane] => Coenzyme A [chloroplast] + [GL0301] TG(16:2(7Z,10Z)_16:2(7Z,10Z)_18:2(9Z,12Z)) [plastoglobuli] | several | 2.3.1.- | ATAre_1_1G50270 or ATAre_1_3G35650 | -
PES_pg51: phytyl ester synthase | [FA0705] CoA 16:2(7Z,10Z) [(7Z,10Z)-Hexadecadienoyl-CoA] [chloroplastMembrane] + [GL0201] DG(18:2(9Z,12Z)/16:3(7Z,10Z,13Z)), prokaryotic [chloroplastMembrane] => Coenzyme A [chloroplast] + [GL0301] TG(16:2(7Z,10Z)_16:3(7Z,10Z,13Z)_18:2(9Z,12Z)) [plastoglobuli] | several | 2.3.1.- | ATAre_1_1G50270 or ATAre_1_3G35650 | -
PES_pg52: phytyl ester synthase | [FA0705] CoA 16:2(7Z,10Z) [(7Z,10Z)-Hexadecadienoyl-CoA] [chloroplastMembrane] + [GL0201] DG(18:3(9Z,12Z,15Z)/16:2(7Z,10Z)), prokaryotic [chloroplastMembrane] => Coenzyme A [chloroplast] + [GL0301] TG(16:2(7Z,10Z)_16:2(7Z,10Z)_18:3(9Z,12Z,15Z)) [plastoglobuli] | several | 2.3.1.- | ATAre_1_1G50270 or ATAre_1_3G35650 | -
PES_pg53: phytyl ester synthase | [FA0705] CoA 16:2(7Z,10Z) [(7Z,10Z)-Hexadecadienoyl-CoA] [chloroplastMembrane] + [GL0201] DG(18:3(9Z,12Z,15Z)/16:3(7Z,10Z,13Z)), prokaryotic [chloroplastMembrane] => Coenzyme A [chloroplast] + [GL0301] TG(16:2(7Z,10Z)_16:3(7Z,10Z,13Z)_18:3(9Z,12Z,15Z)) [plastoglobuli] | several | 2.3.1.- | ATAre_1_1G50270 or ATAre_1_3G35650 | -
PES_pg54: phytyl ester synthase | [FA0705] CoA 16:2(7Z,10Z) [(7Z,10Z)-Hexadecadienoyl-CoA] [chloroplastMembrane] + [GL0201] DG(18:1(9Z)_18:2(9Z,12Z)) [chloroplastMembrane] => Coenzyme A [chloroplast] + [GL0301] TG(16:2(7Z,10Z)_18:1(9Z)_18:2(9Z,12Z)) [plastoglobuli] | several | 2.3.1.- | ATAre_1_1G50270 or ATAre_1_3G35650 | -
PES_pg55: phytyl ester synthase | [FA0705] CoA 16:2(7Z,10Z) [(7Z,10Z)-Hexadecadienoyl-CoA] [chloroplastMembrane] + [GL0201] DG(18:2(9Z,12Z)/18:2(9Z,12Z)) [chloroplastMembrane] => Coenzyme A [chloroplast] + [GL0301] TG(16:2(7Z,10Z)_18:2(9Z,12Z)_18:2(9Z,12Z)) [plastoglobuli] | several | 2.3.1.- | ATAre_1_1G50270 or ATAre_1_3G35650 | -
PES_pg57: phytyl ester synthase | [FA0705] CoA 16:2(7Z,10Z) [(7Z,10Z)-Hexadecadienoyl-CoA] [chloroplastMembrane] + [GL0201] DG(18:3(9Z,12Z,15Z)/18:3(9Z,12Z,15Z)) [chloroplastMembrane] => Coenzyme A [chloroplast] + [GL0301] TG(16:2(7Z,10Z)_18:3(9Z,12Z,15Z)_18:3(9Z,12Z,15Z)) [plastoglobuli] | several | 2.3.1.- | ATAre_1_1G50270 or ATAre_1_3G35650 | -
PES_pg58: phytyl ester synthase | [FA0705] CoA 16:3(7Z,10Z,13Z) [(7Z,10Z,13Z)-Hexadecatrienoyl-CoA] [chloroplastMembrane] + [GL0201] DG(16:0/16:0) [chloroplastMembrane] => Coenzyme A [chloroplast] + [GL0301] TG(16:0/16:0/16:3(7Z,10Z,13Z)) [plastoglobuli] | several | 2.3.1.- | ATAre_1_1G50270 or ATAre_1_3G35650 | -
PES_pg59: phytyl ester synthase | [FA0705] CoA 16:3(7Z,10Z,13Z) [(7Z,10Z,13Z)-Hexadecatrienoyl-CoA] [chloroplastMembrane] + [GL0201] DG(16:1(7Z)_16:0) [chloroplastMembrane] => Coenzyme A [chloroplast] + [GL0301] TG(16:1(7Z)/16:0/16:3(7Z,10Z,13Z)) [plastoglobuli] | several | 2.3.1.- | ATAre_1_1G50270 or ATAre_1_3G35650 | -
PES_pg6: phytyl ester synthase | [FA0706] 16:0-acp [Hexadecanoyl-[acyl-carrier-protein]] [chloroplast] + [GL0201] DG(16:2(7Z,10Z)/16:3(7Z,10Z,13Z)) [chloroplastMembrane] => holo-[acyl-carrier-protein] [chloroplast] + [GL0301] TG(16:2(7Z,10Z)/16:3(7Z,10Z,13Z)/16:0) [plastoglobuli] | several | 2.3.1.- | ATAre_1_1G50270 or ATAre_1_3G35650 | -
PES_pg60: phytyl ester synthase | [FA0705] CoA 16:3(7Z,10Z,13Z) [(7Z,10Z,13Z)-Hexadecatrienoyl-CoA] [chloroplastMembrane] + [GL0201] DG(16:1(7Z)/16:1(7Z)) [chloroplastMembrane] => Coenzyme A [chloroplast] + [GL0301] TG(16:1(7Z)/16:1(7Z)/16:3(7Z,10Z,13Z)) [plastoglobuli] | several | 2.3.1.- | ATAre_1_1G50270 or ATAre_1_3G35650 | -
PES_pg61: phytyl ester synthase | [FA0705] CoA 16:3(7Z,10Z,13Z) [(7Z,10Z,13Z)-Hexadecatrienoyl-CoA] [chloroplastMembrane] + [GL0201] DG(16:1(7Z)_16:2(7Z,10Z)) [chloroplastMembrane] => Coenzyme A [chloroplast] + [GL0301] TG(16:1(7Z)_16:2(7Z,10Z)_16:3(7Z,10Z,13Z)) [plastoglobuli] | several | 2.3.1.- | ATAre_1_1G50270 or ATAre_1_3G35650 | -
PES_pg63: phytyl ester synthase | [FA0705] CoA 16:3(7Z,10Z,13Z) [(7Z,10Z,13Z)-Hexadecatrienoyl-CoA] [chloroplastMembrane] + [GL0201] DG(16:2(7Z,10Z)/16:3(7Z,10Z,13Z)) [chloroplastMembrane] => Coenzyme A [chloroplast] + [GL0301] TG(16:2(7Z,10Z)/16:3(7Z,10Z,13Z)/16:3(7Z,10Z,13Z)) [plastoglobuli] | several | 2.3.1.- | ATAre_1_1G50270 or ATAre_1_3G35650 | -
PES_pg64: phytyl ester synthase | [FA0705] CoA 16:3(7Z,10Z,13Z) [(7Z,10Z,13Z)-Hexadecatrienoyl-CoA] [chloroplastMembrane] + [GL0201] DG(18:1(9Z)/16:0), prokaryotic [chloroplastMembrane] => Coenzyme A [chloroplast] + [GL0301] TG(18:1(9Z)/16:0/16:3(7Z,10Z,13Z)) [plastoglobuli] | several | 2.3.1.- | ATAre_1_1G50270 or ATAre_1_3G35650 | -
PES_pg65: phytyl ester synthase | [FA0705] CoA 16:3(7Z,10Z,13Z) [(7Z,10Z,13Z)-Hexadecatrienoyl-CoA] [chloroplastMembrane] + [GL0201] DG(18:1(9Z)/16:1(7Z)), prokaryotic [chloroplastMembrane] => Coenzyme A [chloroplast] + [GL0301] TG(18:1(9Z)/16:1(7Z)/16:3(7Z,10Z,13Z)) [plastoglobuli] | several | 2.3.1.- | ATAre_1_1G50270 or ATAre_1_3G35650 | -
PES_pg66: phytyl ester synthase | [FA0705] CoA 16:3(7Z,10Z,13Z) [(7Z,10Z,13Z)-Hexadecatrienoyl-CoA] [chloroplastMembrane] + [GL0201] DG(16:0/18:3(9Z,12Z,15Z)), eukaryotic [chloroplastMembrane] => Coenzyme A [chloroplast] + [GL0301] TG(16:0_16:3(7Z,10Z,13Z)_18:3(9Z,12Z,15Z)) [plastoglobuli] | several | 2.3.1.- | ATAre_1_1G50270 or ATAre_1_3G35650 | -
PES_pg67: phytyl ester synthase | [FA0705] CoA 16:3(7Z,10Z,13Z) [(7Z,10Z,13Z)-Hexadecatrienoyl-CoA] [chloroplastMembrane] + [GL0201] DG(18:1(9Z)/16:2(7Z,10Z)), prokaryotic [chloroplastMembrane] => Coenzyme A [chloroplast] + [GL0301] TG(16:2(7Z,10Z)_16:3(7Z,10Z,13Z)_18:1(9Z)) [plastoglobuli] | several | 2.3.1.- | ATAre_1_1G50270 or ATAre_1_3G35650 | -
PES_pg68: phytyl ester synthase | [FA0705] CoA 16:3(7Z,10Z,13Z) [(7Z,10Z,13Z)-Hexadecatrienoyl-CoA] [chloroplastMembrane] + [GL0201] DG(18:2(9Z,12Z)/16:1(7Z)), prokaryotic [chloroplastMembrane] => Coenzyme A [chloroplast] + [GL0301] TG(16:1(7Z)_16:3(7Z,10Z,13Z)_18:2(9Z,12Z)) [plastoglobuli] | several | 2.3.1.- | ATAre_1_1G50270 or ATAre_1_3G35650 | -
PES_pg69: phytyl ester synthase | [FA0705] CoA 16:3(7Z,10Z,13Z) [(7Z,10Z,13Z)-Hexadecatrienoyl-CoA] [chloroplastMembrane] + [GL0201] DG(18:2(9Z,12Z)/16:2(7Z,10Z)), prokaryotic [chloroplastMembrane] => Coenzyme A [chloroplast] + [GL0301] TG(16:2(7Z,10Z)_16:3(7Z,10Z,13Z)_18:2(9Z,12Z)) [plastoglobuli] | several | 2.3.1.- | ATAre_1_1G50270 or ATAre_1_3G35650 | -
PES_pg7: phytyl ester synthase | [FA0706] 16:0-acp [Hexadecanoyl-[acyl-carrier-protein]] [chloroplast] + [GL0201] DG(18:1(9Z)/16:0), prokaryotic [chloroplastMembrane] => holo-[acyl-carrier-protein] [chloroplast] + [GL0301] TG(16:0_16:0_18:1(9Z)) [plastoglobuli] | several | 2.3.1.- | ATAre_1_1G50270 or ATAre_1_3G35650 | -
PES_pg70: phytyl ester synthase | [FA0705] CoA 16:3(7Z,10Z,13Z) [(7Z,10Z,13Z)-Hexadecatrienoyl-CoA] [chloroplastMembrane] + [GL0201] DG(18:2(9Z,12Z)/16:3(7Z,10Z,13Z)), prokaryotic [chloroplastMembrane] => Coenzyme A [chloroplast] + [GL0301] TG(18:2(9Z,12Z)/16:3(7Z,10Z,13Z)/16:3(7Z,10Z,13Z)) [plastoglobuli] | several | 2.3.1.- | ATAre_1_1G50270 or ATAre_1_3G35650 | -
PES_pg71: phytyl ester synthase | [FA0705] CoA 16:3(7Z,10Z,13Z) [(7Z,10Z,13Z)-Hexadecatrienoyl-CoA] [chloroplastMembrane] + [GL0201] DG(18:3(9Z,12Z,15Z)/16:2(7Z,10Z)), prokaryotic [chloroplastMembrane] => Coenzyme A [chloroplast] + [GL0301] TG(16:2(7Z,10Z)_16:3(7Z,10Z,13Z)_18:3(9Z,12Z,15Z)) [plastoglobuli] | several | 2.3.1.- | ATAre_1_1G50270 or ATAre_1_3G35650 | -
PES_pg72: phytyl ester synthase | [FA0705] CoA 16:3(7Z,10Z,13Z) [(7Z,10Z,13Z)-Hexadecatrienoyl-CoA] [chloroplastMembrane] + [GL0201] DG(18:3(9Z,12Z,15Z)/16:3(7Z,10Z,13Z)), prokaryotic [chloroplastMembrane] => Coenzyme A [chloroplast] + [GL0301] TG(18:3(9Z,12Z,15Z)/16:3(7Z,10Z,13Z)/16:3(7Z,10Z,13Z)) [plastoglobuli] | several | 2.3.1.- | ATAre_1_1G50270 or ATAre_1_3G35650 | -
PES_pg73: phytyl ester synthase | [FA0705] CoA 16:3(7Z,10Z,13Z) [(7Z,10Z,13Z)-Hexadecatrienoyl-CoA] [chloroplastMembrane] + [GL0201] DG(18:1(9Z)_18:2(9Z,12Z)) [chloroplastMembrane] => Coenzyme A [chloroplast] + [GL0301] TG(16:3(7Z,10Z,13Z)_18:1(9Z)_18:2(9Z,12Z)) [plastoglobuli] | several | 2.3.1.- | ATAre_1_1G50270 or ATAre_1_3G35650 | -
PES_pg74: phytyl ester synthase | [FA0705] CoA 16:3(7Z,10Z,13Z) [(7Z,10Z,13Z)-Hexadecatrienoyl-CoA] [chloroplastMembrane] + [GL0201] DG(18:2(9Z,12Z)/18:2(9Z,12Z)) [chloroplastMembrane] => Coenzyme A [chloroplast] + [GL0301] TG(16:3(7Z,10Z,13Z)_18:2(9Z,12Z)_18:2(9Z,12Z)) [plastoglobuli] | several | 2.3.1.- | ATAre_1_1G50270 or ATAre_1_3G35650 | -
PES_pg76: phytyl ester synthase | [FA0705] CoA 16:3(7Z,10Z,13Z) [(7Z,10Z,13Z)-Hexadecatrienoyl-CoA] [chloroplastMembrane] + [GL0201] DG(18:3(9Z,12Z,15Z)/18:3(9Z,12Z,15Z)) [chloroplastMembrane] => Coenzyme A [chloroplast] + [GL0301] TG(16:3(7Z,10Z,13Z)_18:3(9Z,12Z,15Z)_18:3(9Z,12Z,15Z)) [plastoglobuli] | several | 2.3.1.- | ATAre_1_1G50270 or ATAre_1_3G35650 | -
PES_pg77: phytyl ester synthase | [FA0706] 18:0-acp [Stearoyl-(acyl-carrier-protein)] [chloroplast] + [GL0201] DG(16:0/16:0) [chloroplastMembrane] => holo-[acyl-carrier-protein] [chloroplast] + [GL0301] TG(16:0/16:0/18:0) [plastoglobuli] | several | 2.3.1.- | ATAre_1_1G50270 or ATAre_1_3G35650 | -
PES_pg78: phytyl ester synthase | [FA0706] 18:0-acp [Stearoyl-(acyl-carrier-protein)] [chloroplast] + [GL0201] DG(16:1(7Z)_16:0) [chloroplastMembrane] => holo-[acyl-carrier-protein] [chloroplast] + [GL0301] TG(16:1(7Z)/16:0/18:0) [plastoglobuli] | several | 2.3.1.- | ATAre_1_1G50270 or ATAre_1_3G35650 | -
PES_pg79: phytyl ester synthase | [FA0706] 18:0-acp [Stearoyl-(acyl-carrier-protein)] [chloroplast] + [GL0201] DG(16:1(7Z)/16:1(7Z)) [chloroplastMembrane] => holo-[acyl-carrier-protein] [chloroplast] + [GL0301] TG(16:1(7Z)/16:1(7Z)/18:0) [plastoglobuli] | several | 2.3.1.- | ATAre_1_1G50270 or ATAre_1_3G35650 | -
PES_pg8: phytyl ester synthase | [FA0706] 16:0-acp [Hexadecanoyl-[acyl-carrier-protein]] [chloroplast] + [GL0201] DG(18:1(9Z)/16:1(7Z)), prokaryotic [chloroplastMembrane] => holo-[acyl-carrier-protein] [chloroplast] + [GL0301] TG(16:0_16:1(7Z)_18:1(9Z)) [plastoglobuli] | several | 2.3.1.- | ATAre_1_1G50270 or ATAre_1_3G35650 | -
PES_pg80: phytyl ester synthase | [FA0706] 18:0-acp [Stearoyl-(acyl-carrier-protein)] [chloroplast] + [GL0201] DG(16:1(7Z)_16:2(7Z,10Z)) [chloroplastMembrane] => holo-[acyl-carrier-protein] [chloroplast] + [GL0301] TG(16:1(7Z)/16:2(7Z,10Z)/18:0) [plastoglobuli] | several | 2.3.1.- | ATAre_1_1G50270 or ATAre_1_3G35650 | -
PES_pg82: phytyl ester synthase | [FA0706] 18:0-acp [Stearoyl-(acyl-carrier-protein)] [chloroplast] + [GL0201] DG(16:2(7Z,10Z)/16:3(7Z,10Z,13Z)) [chloroplastMembrane] => holo-[acyl-carrier-protein] [chloroplast] + [GL0301] TG(16:2(7Z,10Z)/16:3(7Z,10Z,13Z)/18:0) [plastoglobuli] | several | 2.3.1.- | ATAre_1_1G50270 or ATAre_1_3G35650 | -
PES_pg83: phytyl ester synthase | [FA0706] 18:0-acp [Stearoyl-(acyl-carrier-protein)] [chloroplast] + [GL0201] DG(18:1(9Z)/16:0), prokaryotic [chloroplastMembrane] => holo-[acyl-carrier-protein] [chloroplast] + [GL0301] TG(18:1(9Z)/16:0/18:0) [plastoglobuli] | several | 2.3.1.- | ATAre_1_1G50270 or ATAre_1_3G35650 | -
PES_pg84: phytyl ester synthase | [FA0706] 18:0-acp [Stearoyl-(acyl-carrier-protein)] [chloroplast] + [GL0201] DG(18:1(9Z)/16:1(7Z)), prokaryotic [chloroplastMembrane] => holo-[acyl-carrier-protein] [chloroplast] + [GL0301] TG(18:1(9Z)/16:1(7Z)/18:0) [plastoglobuli] | several | 2.3.1.- | ATAre_1_1G50270 or ATAre_1_3G35650 | -
PES_pg85: phytyl ester synthase | [FA0706] 18:0-acp [Stearoyl-(acyl-carrier-protein)] [chloroplast] + [GL0201] DG(16:0/18:3(9Z,12Z,15Z)), eukaryotic [chloroplastMembrane] => holo-[acyl-carrier-protein] [chloroplast] + [GL0301] TG(16:0/18:3(9Z,12Z,15Z)/18:0) [plastoglobuli] | several | 2.3.1.- | ATAre_1_1G50270 or ATAre_1_3G35650 | -
PES_pg86: phytyl ester synthase | [FA0706] 18:0-acp [Stearoyl-(acyl-carrier-protein)] [chloroplast] + [GL0201] DG(18:1(9Z)/16:2(7Z,10Z)), prokaryotic [chloroplastMembrane] => holo-[acyl-carrier-protein] [chloroplast] + [GL0301] TG(18:1(9Z)/16:2(7Z,10Z)/18:0) [plastoglobuli] | several | 2.3.1.- | ATAre_1_1G50270 or ATAre_1_3G35650 | -
PES_pg87: phytyl ester synthase | [FA0706] 18:0-acp [Stearoyl-(acyl-carrier-protein)] [chloroplast] + [GL0201] DG(18:2(9Z,12Z)/16:1(7Z)), prokaryotic [chloroplastMembrane] => holo-[acyl-carrier-protein] [chloroplast] + [GL0301] TG(18:2(9Z,12Z)/16:1(7Z)/18:0) [plastoglobuli] | several | 2.3.1.- | ATAre_1_1G50270 or ATAre_1_3G35650 | -
PES_pg88: phytyl ester synthase | [FA0706] 18:0-acp [Stearoyl-(acyl-carrier-protein)] [chloroplast] + [GL0201] DG(18:2(9Z,12Z)/16:2(7Z,10Z)), prokaryotic [chloroplastMembrane] => holo-[acyl-carrier-protein] [chloroplast] + [GL0301] TG(18:2(9Z,12Z)/16:2(7Z,10Z)/18:0) [plastoglobuli] | several | 2.3.1.- | ATAre_1_1G50270 or ATAre_1_3G35650 | -
PES_pg89: phytyl ester synthase | [FA0706] 18:0-acp [Stearoyl-(acyl-carrier-protein)] [chloroplast] + [GL0201] DG(18:2(9Z,12Z)/16:3(7Z,10Z,13Z)), prokaryotic [chloroplastMembrane] => holo-[acyl-carrier-protein] [chloroplast] + [GL0301] TG(18:2(9Z,12Z)/16:3(7Z,10Z,13Z)/18:0) [plastoglobuli] | several | 2.3.1.- | ATAre_1_1G50270 or ATAre_1_3G35650 | -
PES_pg9: phytyl ester synthase | [FA0706] 16:0-acp [Hexadecanoyl-[acyl-carrier-protein]] [chloroplast] + [GL0201] DG(16:0/18:3(9Z,12Z,15Z)), eukaryotic [chloroplastMembrane] => holo-[acyl-carrier-protein] [chloroplast] + [GL0301] TG(16:0_16:0_18:3(9Z,12Z,15Z)) [plastoglobuli] | several | 2.3.1.- | ATAre_1_1G50270 or ATAre_1_3G35650 | -
PES_pg90: phytyl ester synthase | [FA0706] 18:0-acp [Stearoyl-(acyl-carrier-protein)] [chloroplast] + [GL0201] DG(18:3(9Z,12Z,15Z)/16:2(7Z,10Z)), prokaryotic [chloroplastMembrane] => holo-[acyl-carrier-protein] [chloroplast] + [GL0301] TG(18:3(9Z,12Z,15Z)/16:2(7Z,10Z)/18:0) [plastoglobuli] | several | 2.3.1.- | ATAre_1_1G50270 or ATAre_1_3G35650 | -
PES_pg91: phytyl ester synthase | [FA0706] 18:0-acp [Stearoyl-(acyl-carrier-protein)] [chloroplast] + [GL0201] DG(18:3(9Z,12Z,15Z)/16:3(7Z,10Z,13Z)), prokaryotic [chloroplastMembrane] => holo-[acyl-carrier-protein] [chloroplast] + [GL0301] TG(18:3(9Z,12Z,15Z)/16:3(7Z,10Z,13Z)/18:0) [plastoglobuli] | several | 2.3.1.- | ATAre_1_1G50270 or ATAre_1_3G35650 | -
PES_pg92: phytyl ester synthase | [FA0706] 18:0-acp [Stearoyl-(acyl-carrier-protein)] [chloroplast] + [GL0201] DG(18:1(9Z)_18:2(9Z,12Z)) [chloroplastMembrane] => holo-[acyl-carrier-protein] [chloroplast] + [GL0301] TG(18:1(9Z)/18:2(9Z,12Z)/18:0) [plastoglobuli] | several | 2.3.1.- | ATAre_1_1G50270 or ATAre_1_3G35650 | -
PES_pg93: phytyl ester synthase | [FA0706] 18:0-acp [Stearoyl-(acyl-carrier-protein)] [chloroplast] + [GL0201] DG(18:2(9Z,12Z)/18:2(9Z,12Z)) [chloroplastMembrane] => holo-[acyl-carrier-protein] [chloroplast] + [GL0301] TG(18:2(9Z,12Z)/18:2(9Z,12Z)/18:0) [plastoglobuli] | several | 2.3.1.- | ATAre_1_1G50270 or ATAre_1_3G35650 | -
PES_pg95: phytyl ester synthase | [FA0706] 18:0-acp [Stearoyl-(acyl-carrier-protein)] [chloroplast] + [GL0201] DG(18:3(9Z,12Z,15Z)/18:3(9Z,12Z,15Z)) [chloroplastMembrane] => holo-[acyl-carrier-protein] [chloroplast] + [GL0301] TG(18:3(9Z,12Z,15Z)/18:3(9Z,12Z,15Z)/18:0) [plastoglobuli] | several | 2.3.1.- | ATAre_1_1G50270 or ATAre_1_3G35650 | -
PES_pg96: phytyl ester synthase | [FA0706] 18:1(9Z)-acp [Oleoyl-(acyl-carrier-protein)] [chloroplast] + [GL0201] DG(16:0/16:0) [chloroplastMembrane] => holo-[acyl-carrier-protein] [chloroplast] + [GL0301] TG(16:0_16:0_18:1(9Z)) [plastoglobuli] | several | 2.3.1.- | ATAre_1_1G50270 or ATAre_1_3G35650 | -
PES_pg97: phytyl ester synthase | [FA0706] 18:1(9Z)-acp [Oleoyl-(acyl-carrier-protein)] [chloroplast] + [GL0201] DG(16:1(7Z)_16:0) [chloroplastMembrane] => holo-[acyl-carrier-protein] [chloroplast] + [GL0301] TG(16:0_16:1(7Z)_18:1(9Z)) [plastoglobuli] | several | 2.3.1.- | ATAre_1_1G50270 or ATAre_1_3G35650 | -
PES_pg98: phytyl ester synthase | [FA0706] 18:1(9Z)-acp [Oleoyl-(acyl-carrier-protein)] [chloroplast] + [GL0201] DG(16:1(7Z)/16:1(7Z)) [chloroplastMembrane] => holo-[acyl-carrier-protein] [chloroplast] + [GL0301] TG(16:1(7Z)_16:1(7Z)_18:1(9Z)) [plastoglobuli] | several | 2.3.1.- | ATAre_1_1G50270 or ATAre_1_3G35650 | -
PES_pg99: phytyl ester synthase | [FA0706] 18:1(9Z)-acp [Oleoyl-(acyl-carrier-protein)] [chloroplast] + [GL0201] DG(16:1(7Z)_16:2(7Z,10Z)) [chloroplastMembrane] => holo-[acyl-carrier-protein] [chloroplast] + [GL0301] TG(16:1(7Z)_16:2(7Z,10Z)_18:1(9Z)) [plastoglobuli] | several | 2.3.1.- | ATAre_1_1G50270 or ATAre_1_3G35650 | -
SFR_h21: galactolipid galactosyltransferase | [GL0501] MGDG(16:2(7Z,10Z)/16:2(7Z,10Z)) + [GL0501] MGDG(18:2(9Z,12Z)_18:3(9Z,12Z,15Z)) => [GL0201] DG(16:2(7Z,10Z)/16:2(7Z,10Z)) + [GL0501] DGDG(18:2(9Z,12Z)_18:3(9Z,12Z,15Z)) | chloroplastMembrane | 2.4.1.184 | - | -
PES_pg100: phytyl ester synthase | [FA0706] 18:1(9Z)-acp [Oleoyl-(acyl-carrier-protein)] [chloroplast] + [GL0201] DG(16:2(7Z,10Z)/16:2(7Z,10Z)) [chloroplastMembrane] => holo-[acyl-carrier-protein] [chloroplast] + [GL0301] TG(16:2(7Z,10Z)_16:2(7Z,10Z)_18:1(9Z)) [plastoglobuli] | several | 2.3.1.- | ATAre_1_1G50270 or ATAre_1_3G35650 | -
PES_pg119: phytyl ester synthase | [FA0705] CoA 18:2(9Z,12Z) [Linoleoyl-CoA] [chloroplastMembrane] + [GL0201] DG(16:2(7Z,10Z)/16:2(7Z,10Z)) [chloroplastMembrane] => Coenzyme A [chloroplast] + [GL0301] TG(16:2(7Z,10Z)_16:2(7Z,10Z)_18:2(9Z,12Z)) [plastoglobuli] | several | 2.3.1.- | ATAre_1_1G50270 or ATAre_1_3G35650 | -
PES_pg138: phytyl ester synthase | [FA0705] CoA 18:3(9Z,12Z,15Z) [Linolenoyl-CoA] [chloroplastMembrane] + [GL0201] DG(16:2(7Z,10Z)/16:2(7Z,10Z)) [chloroplastMembrane] => Coenzyme A [chloroplast] + [GL0301] TG(16:2(7Z,10Z)_16:2(7Z,10Z)_18:3(9Z,12Z,15Z)) [plastoglobuli] | several | 2.3.1.- | ATAre_1_1G50270 or ATAre_1_3G35650 | -
PES_pg24: phytyl ester synthase | [FA0705] CoA 16:1(7Z) [cis-hexadec-7-enoyl-CoA] [chloroplastMembrane] + [GL0201] DG(16:2(7Z,10Z)/16:2(7Z,10Z)) [chloroplastMembrane] => Coenzyme A [chloroplast] + [GL0301] TG(16:1(7Z)_16:2(7Z,10Z)_16:2(7Z,10Z)) [plastoglobuli] | several | 2.3.1.- | ATAre_1_1G50270 or ATAre_1_3G35650 | -
PES_pg43: phytyl ester synthase | [FA0705] CoA 16:2(7Z,10Z) [(7Z,10Z)-Hexadecadienoyl-CoA] [chloroplastMembrane] + [GL0201] DG(16:2(7Z,10Z)/16:2(7Z,10Z)) [chloroplastMembrane] => Coenzyme A [chloroplast] + [GL0301] TG(16:2(7Z,10Z)/16:2(7Z,10Z)/16:2(7Z,10Z)) [plastoglobuli] | several | 2.3.1.- | ATAre_1_1G50270 or ATAre_1_3G35650 | -
PES_pg5: phytyl ester synthase | [FA0706] 16:0-acp [Hexadecanoyl-[acyl-carrier-protein]] [chloroplast] + [GL0201] DG(16:2(7Z,10Z)/16:2(7Z,10Z)) [chloroplastMembrane] => holo-[acyl-carrier-protein] [chloroplast] + [GL0301] TG(16:2(7Z,10Z)/16:2(7Z,10Z)/16:0) [plastoglobuli] | several | 2.3.1.- | ATAre_1_1G50270 or ATAre_1_3G35650 | -
PES_pg62: phytyl ester synthase | [FA0705] CoA 16:3(7Z,10Z,13Z) [(7Z,10Z,13Z)-Hexadecatrienoyl-CoA] [chloroplastMembrane] + [GL0201] DG(16:2(7Z,10Z)/16:2(7Z,10Z)) [chloroplastMembrane] => Coenzyme A [chloroplast] + [GL0301] TG(16:2(7Z,10Z)_16:2(7Z,10Z)_16:3(7Z,10Z,13Z)) [plastoglobuli] | several | 2.3.1.- | ATAre_1_1G50270 or ATAre_1_3G35650 | -
PES_pg81: phytyl ester synthase | [FA0706] 18:0-acp [Stearoyl-(acyl-carrier-protein)] [chloroplast] + [GL0201] DG(16:2(7Z,10Z)/16:2(7Z,10Z)) [chloroplastMembrane] => holo-[acyl-carrier-protein] [chloroplast] + [GL0301] TG(16:2(7Z,10Z)/16:2(7Z,10Z)/18:0) [plastoglobuli] | several | 2.3.1.- | ATAre_1_1G50270 or ATAre_1_3G35650 | -
SFR_h31: galactolipid galactosyltransferase | [GL0501] MGDG(16:2(7Z,10Z)/16:3(7Z,10Z,13Z)) + [GL0501] MGDG(18:2(9Z,12Z)_18:3(9Z,12Z,15Z)) => [GL0201] DG(18:2(9Z,12Z)_18:3(9Z,12Z,15Z)) + [GL0501] DGDG(16:2(7Z,10Z)/16:3(7Z,10Z,13Z)) | chloroplastMembrane | 2.4.1.184 | - | -
PES_pg113: phytyl ester synthase | [FA0706] 18:1(9Z)-acp [Oleoyl-(acyl-carrier-protein)] [chloroplast] + [GL0201] DG(18:2(9Z,12Z)_18:3(9Z,12Z,15Z)) [chloroplastMembrane] => holo-[acyl-carrier-protein] [chloroplast] + [GL0301] TG(18:1(9Z)_18:2(9Z,12Z)_18:3(9Z,12Z,15Z)) [plastoglobuli] | several | 2.3.1.- | ATAre_1_1G50270 or ATAre_1_3G35650 | -
PES_pg132: phytyl ester synthase | [FA0705] CoA 18:2(9Z,12Z) [Linoleoyl-CoA] [chloroplastMembrane] + [GL0201] DG(18:2(9Z,12Z)_18:3(9Z,12Z,15Z)) [chloroplastMembrane] => Coenzyme A [chloroplast] + [GL0301] TG(18:2(9Z,12Z)_18:2(9Z,12Z)_18:3(9Z,12Z,15Z)) [plastoglobuli] | several | 2.3.1.- | ATAre_1_1G50270 or ATAre_1_3G35650 | -
PES_pg151: phytyl ester synthase | [FA0705] CoA 18:3(9Z,12Z,15Z) [Linolenoyl-CoA] [chloroplastMembrane] + [GL0201] DG(18:2(9Z,12Z)_18:3(9Z,12Z,15Z)) [chloroplastMembrane] => Coenzyme A [chloroplast] + [GL0301] TG(18:2(9Z,12Z)_18:3(9Z,12Z,15Z)_18:3(9Z,12Z,15Z)) [plastoglobuli] | several | 2.3.1.- | ATAre_1_1G50270 or ATAre_1_3G35650 | -
PES_pg18: phytyl ester synthase | [FA0706] 16:0-acp [Hexadecanoyl-[acyl-carrier-protein]] [chloroplast] + [GL0201] DG(18:2(9Z,12Z)_18:3(9Z,12Z,15Z)) [chloroplastMembrane] => holo-[acyl-carrier-protein] [chloroplast] + [GL0301] TG(16:0_18:2(9Z,12Z)_18:3(9Z,12Z,15Z)) [plastoglobuli] | several | 2.3.1.- | ATAre_1_1G50270 or ATAre_1_3G35650 | -
PES_pg37: phytyl ester synthase | [FA0705] CoA 16:1(7Z) [cis-hexadec-7-enoyl-CoA] [chloroplastMembrane] + [GL0201] DG(18:2(9Z,12Z)_18:3(9Z,12Z,15Z)) [chloroplastMembrane] => Coenzyme A [chloroplast] + [GL0301] TG(16:1(7Z)_18:2(9Z,12Z)_18:3(9Z,12Z,15Z)) [plastoglobuli] | several | 2.3.1.- | ATAre_1_1G50270 or ATAre_1_3G35650 | -
PES_pg56: phytyl ester synthase | [FA0705] CoA 16:2(7Z,10Z) [(7Z,10Z)-Hexadecadienoyl-CoA] [chloroplastMembrane] + [GL0201] DG(18:2(9Z,12Z)_18:3(9Z,12Z,15Z)) [chloroplastMembrane] => Coenzyme A [chloroplast] + [GL0301] TG(16:2(7Z,10Z)_18:2(9Z,12Z)_18:3(9Z,12Z,15Z)) [plastoglobuli] | several | 2.3.1.- | ATAre_1_1G50270 or ATAre_1_3G35650 | -
PES_pg75: phytyl ester synthase | [FA0705] CoA 16:3(7Z,10Z,13Z) [(7Z,10Z,13Z)-Hexadecatrienoyl-CoA] [chloroplastMembrane] + [GL0201] DG(18:2(9Z,12Z)_18:3(9Z,12Z,15Z)) [chloroplastMembrane] => Coenzyme A [chloroplast] + [GL0301] TG(16:3(7Z,10Z,13Z)_18:2(9Z,12Z)_18:3(9Z,12Z,15Z)) [plastoglobuli] | several | 2.3.1.- | ATAre_1_1G50270 or ATAre_1_3G35650 | -
PES_pg94: phytyl ester synthase | [FA0706] 18:0-acp [Stearoyl-(acyl-carrier-protein)] [chloroplast] + [GL0201] DG(18:2(9Z,12Z)_18:3(9Z,12Z,15Z)) [chloroplastMembrane] => holo-[acyl-carrier-protein] [chloroplast] + [GL0301] TG(18:2(9Z,12Z)/18:3(9Z,12Z,15Z)/18:0) [plastoglobuli] | several | 2.3.1.- | ATAre_1_1G50270 or ATAre_1_3G35650 | -